Valine, leucine and isoleucine biosynthesis in Saccharomyces cerevisiae S288C
Subsystem of The Consensus Genome-Scale Metabolic Model of Yeast (SysBioChalmers/workshops), a genome-scale metabolic model of Saccharomyces cerevisiae S288C. It holds 22 reactions and 12 genes.

1. 2-oxo-4-methyl-3-carboxypentanoate decarboxylation, EC 2.6.1.42
   (2S)-2-isopropyl-3-oxosuccinate + H+ => 4-methyl-2-oxopentanoate + CO2  (mitochondrion)
   Genes: BAT1 [YHR208W]

2. leucine transaminase, EC 2.6.1.42
   2-oxoglutarate + L-leucine <=> 4-methyl-2-oxopentanoate + L-glutamate  (mitochondrion)
   Genes: BAT1 [YHR208W]

3. isoleucine transaminase, EC 2.6.1.42
   2-oxoglutarate + L-isoleucine <=> (S)-3-methyl-2-oxopentanoate + L-glutamate  (mitochondrion)
   Genes: BAT1 [YHR208W]

4. valine transaminase, mitochondiral, EC 2.6.1.42
   2-oxoglutarate + L-valine <=> 3-methyl-2-oxobutanoate + L-glutamate  (mitochondrion)
   Genes: BAT1 [YHR208W]

5. 2-isopropylmalate synthase, EC 2.3.3.13
   3-methyl-2-oxobutanoate + acetyl-CoA + H2O => 2-isopropylmalate + CoA + H+  (mitochondrion)
   Genes: LEU4 [YNL104C]

6. 3-isopropylmalate dehydratase, EC 4.2.1.33
   (2R,3S)-3-isopropylmalate <=> 2-isopropylmaleic acid + H2O  (cytoplasm)
   Genes: LEU1 [YGL009C]

7. 2-isopropylmalate hydratase, EC 4.2.1.33
   2-isopropylmaleic acid + H2O <=> 2-isopropylmalate  (cytoplasm)
   Genes: LEU1 [YGL009C]

8. 3-isopropylmalate dehydrogenase, EC 1.1.1.85
   (2R,3S)-3-isopropylmalate + NAD => (2S)-2-isopropyl-3-oxosuccinate + H+ + NADH  (cytoplasm)
   Genes: LEU2 [YCL018W]

9. 2-oxo-4-methyl-3-carboxypentanoate decarboxylation, EC 2.6.1.42
   (2S)-2-isopropyl-3-oxosuccinate + H+ => 4-methyl-2-oxopentanoate + CO2  (cytoplasm)
   Genes: BAT2 [YJR148W]

10. leucine transaminase, EC 2.6.1.42
   2-oxoglutarate + L-leucine <=> 4-methyl-2-oxopentanoate + L-glutamate  (cytoplasm)
   Genes: BAT2 [YJR148W]

11. isoleucine transaminase, EC 2.6.1.42
   2-oxoglutarate + L-isoleucine <=> (S)-3-methyl-2-oxopentanoate + L-glutamate  (cytoplasm)
   Genes: BAT2 [YJR148W]

12. valine transaminase, EC 2.6.1.42
   2-oxoglutarate + L-valine <=> 3-methyl-2-oxobutanoate + L-glutamate  (cytoplasm)
   Genes: BAT2 [YJR148W]

13. 2-isopropylmalate synthase, EC 2.3.3.13
   3-methyl-2-oxobutanoate + acetyl-CoA + H2O => 2-isopropylmalate + CoA + H+  (cytoplasm)
   Genes: LEU4 [YNL104C] or LEU9 [YOR108W]

14. acetolactate synthase, EC 2.2.1.6
   H+ + 2 pyruvate => 2-acetyllactic acid + CO2  (mitochondrion)
   Genes: (ILV6 [YCL009C] and ILV2 [YMR108W]) or ILV2 [YMR108W]

15. acetohydroxy acid isomeroreductase, EC 1.1.1.86
   2-acetyllactic acid + H+ + NADPH => (R)-2,3-dihydroxy-3-methylbutanoate + NADP(+)  (mitochondrion)
   Genes: ILV5 [YLR355C]

16. dihydroxy-acid dehydratase (2,3-dihydroxy-3-methylbutanoate), EC 4.2.1.9
   (R)-2,3-dihydroxy-3-methylbutanoate => 3-methyl-2-oxobutanoate + H2O  (mitochondrion)
   Genes: ILV3 [YJR016C]

17. L-serine deaminase, EC 4.3.1.17, 4.3.1.19
   L-serine => ammonium + pyruvate  (cytoplasm)
   Genes: CHA1 [YCL064C]

18. L-threonine deaminase, EC 4.3.1.17, 4.3.1.19
   L-threonine => 2-oxobutanoate + ammonium  (cytoplasm)
   Genes: CHA1 [YCL064C]

19. L-threonine deaminase, EC 4.3.1.19
   L-threonine => 2-oxobutanoate + ammonium  (mitochondrion)
   Genes: ILV1 [YER086W]

20. 2-aceto-2-hydroxybutanoate synthase, EC 2.2.1.6
   2-oxobutanoate + H+ + pyruvate => (S)-2-acetyl-2-hydroxybutanoate + CO2  (mitochondrion)
   Genes: (ILV6 [YCL009C] and ILV2 [YMR108W]) or ILV2 [YMR108W]

21. ketol-acid reductoisomerase (2-aceto-2-hydroxybutanoate), EC 1.1.1.86
   (S)-2-acetyl-2-hydroxybutanoate + H+ + NADPH => (2R,3R)-2,3-dihydroxy-3-methylpentanoate + NADP(+)  (mitochondrion)
   Genes: ILV5 [YLR355C]

22. dihydroxy-acid dehydratase (2,3-dihydroxy-3-methylpentanoate), EC 4.2.1.9
   (2R,3R)-2,3-dihydroxy-3-methylpentanoate => (S)-3-methyl-2-oxopentanoate + H2O  (mitochondrion)
   Genes: ILV3 [YJR016C]

Genes: ILV6, ILV2, LEU1, LEU4, LEU9, BAT2, BAT1, LEU2, ILV5, ILV3, CHA1, ILV1